Folate metabolism in Yersinia enterocolitica IP2222
Subsystem of AGORA2 Yersinia enterocolitica IP2222, a genome-scale metabolic model of Yersinia enterocolitica IP2222, version 2.01. It holds 28 reactions and 36 genes.

1. 4-amino-4-deoxychorismate synthase (ADCS), EC 2.6.1.85
   chorismate + L-glutamine → 4-amino-4-deoxychorismate + L-glutamate  (cytosol)
   Genes: YEPO36_RS18180 or YEPO36_RS11000 or WP_019082770.1

2. 4-aminobenzoate synthase (ADCL), EC 4.1.3.38
   4-amino-4-deoxychorismate → 4-Aminobenzoate + H+ + Pyruvate  (cytosol)
   Genes: WP_019083404.1 or YEPO36_RS11550

3. dihydropteroate synthase (DHPS), EC 2.5.1.15
   2-Amino-4-hydroxy-6-hydroxymethyl-7,8-dihydropteridine + 4-Aminobenzoate → Dihydropteroate + H2O  (cytosol)
   Genes: (WP_019080688.1 or YEPO36_RS19975) or WP_019083452.1

4. dihydrofolate synthase (DHFS), EC 6.3.2.12
   ATP + Dihydropteroate + L-glutamate → ADP + 7,8-Dihydrofolate + H+ + phosphate  (cytosol)
   Genes: YEPO36_RS13250 and YEPO36_RS13250

5. dihydrofolate reductase (DHFOR2), EC 1.5.1.3
   7,8-Dihydrofolate + NADP+ ⇌ Folate + NADPH  (cytosol)
   Genes: WP_019082847.1 or WP_019083265.1 or YEPO36_RS17205 or WP_019083538.1 or WP_019083994.1

6. Dihydrofolate Reductase (DHFR), EC 1.5.1.3
   7,8-Dihydrofolate + H+ + NADPH ⇌ NADP+ + 5,6,7,8-Tetrahydrofolate  (cytosol)
   Genes: YEPO36_RS17205 or WP_019082847.1 or WP_019083265.1 or WP_019083994.1 or WP_019083538.1

7. 5-Formyltetrahydrofolate:L-glutamate N-formiminotransferase (5MTHFGLUNFT)
   5-formyltetrahydrofolate(2-) + L-glutamate ⇌ H+ + N-Formyl-L-glutamate + 5,6,7,8-Tetrahydrofolate  (cytosol)
   Genes: WP_019084065.1 or YEPO36_RS17840

8. TetrahydrofolateL-glutamate gamma-ligase (ADP-forming) (FPGS_tm), EC 6.3.2.17
   ATP + L-glutamate + 5,6,7,8-Tetrahydrofolate → ADP + H+ + phosphate + Tetrahydrofolyl-[Glu](2)  (cytosol)
   Genes: YEPO36_RS13250 and YEPO36_RS13250

9. Formate-Tetrahydrofolate Ligase (FTHFL), EC 6.3.2.17
   ATP + Formate + 5,6,7,8-Tetrahydrofolate → 10-Formyltetrahydrofolate + ADP + phosphate  (cytosol)
   Genes: YEPO36_RS09250 or WP_019083147.1

10. Folylpolyglutamate Synthetase (10Fthf) (FPGS7), EC 6.3.2.17
   10-Formyltetrahydrofolate + ATP + 4 L-glutamate → 10-formyltetrahydrofolate-[Glu](5) + ADP + 3 H2O + H+ + phosphate  (cytosol)
   Genes: YEPO36_RS13250 and YEPO36_RS13250

11. formyltetrahydrofolate deformylase (FTHFD), EC 3.5.1.10
   10-Formyltetrahydrofolate + H2O → Formate + H+ + 5,6,7,8-Tetrahydrofolate  (cytosol)
   Genes: YEPO36_RS09665 or WP_005166151.1

12. Glutamate formiminotransferase (EC 2.1.2.5) @ Glutamate formyltransferase (GLUFORT)
   5-Formiminotetrahydrofolate + L-glutamate ⇌ N-Formimidoyl-L-glutamate + H+ + 5,6,7,8-Tetrahydrofolate  (cytosol)
   Genes: WP_019084065.1 or YEPO36_RS17840

13. Glycine Cleavage System (GLYCL), EC 2.1.2.10
   Glycine + NAD+ + 5,6,7,8-Tetrahydrofolate → CO2 + 5,10-Methylenetetrahydrofolate + NADH + Ammonium  (cytosol)
   Genes: WP_019083568.1 or (YEPO36_RS14360 or WP_019083683.1)

14. methylenetetrahydrofolate reductase NADPH2 (METFR), EC 1.5.1.20
   5-Methyltetrahydrofolate + NADP+ ⇌ 2 H+ + 5,10-Methylenetetrahydrofolate + NADPH  (cytosol)
   Genes: WP_005163851.1 or YEPO36_RS21925

15. Methylenetetrahydrofolate Dehydrogenase (NADP) (MTHFD), EC 1.5.1.5
   5,10-Methylenetetrahydrofolate + NADP+ ⇌ 5,10-Methenyltetrahydrofolate + NADPH  (cytosol)
   Genes: YEPO36_RS04020 and YEPO36_RS04020

16. aminomethyltransferase (FOMETR)
   5-formyltetrahydrofolate(2-) + H+ ⇌ H2O + 5,10-Methenyltetrahydrofolate  (cytosol)
   Genes: YEPO36_RS14360 or WP_019083683.1

17. Methenyltetrahydrofolate Cyclohydrolase (MTHFC), EC 3.5.4.9
   H2O + 5,10-Methenyltetrahydrofolate ⇌ 10-Formyltetrahydrofolate + H+  (cytosol)
   Genes: (WP_019083147.1 or YEPO36_RS09250) or (YEPO36_RS04020 and YEPO36_RS04020)

18. rxn03005 (THFHL)
   N2-Formyl-N1-(5-phospho-D-ribosyl)glycinamide + 2 H+ + 5,6,7,8-Tetrahydrofolate ⇌ N1-(5-Phospho-D-ribosyl)glycinamide + H2O + 5,10-Methenyltetrahydrofolate  (cytosol)
   Genes: YEPO36_RS14360 or WP_019083683.1

19. dihydropteroate synthase (FOLD3), EC 2.5.1.15
   2-Amino-4-hydroxy-6-hydroxymethyl-7,8-dihydropteridine diphosphate + 4-Aminobenzoate → Dihydropteroate + Diphosphate  (cytosol)
   Genes: (WP_019080688.1 or YEPO36_RS19975) or WP_019083452.1

20. alkaline phosphatase (Dihydroneopterin) (AKP1), EC 3.1.3.1
   7,8-dihydroneopterin 3-triphosphate(4-) + 3 H2O → Dihydroneopterin + 2 H+ + 3 phosphate  (cytosol)
   Genes: YEPO36_RS08885 or WP_019083097.1 or YEPO36_RS13185 or YEPO36_RS23140

21. dihydroneopterin aldolase (DHNPA), EC 4.1.2.25
   Dihydroneopterin → 2-Amino-4-hydroxy-6-hydroxymethyl-7,8-dihydropteridine + glycolaldehyde  (cytosol)
   Genes: YEPO36_RS01300

22. 2-amino-4-hydroxy-6-hydroxymethyldihydropteridine diphosphokinase (HPPK), EC 2.7.6.3
   2-Amino-4-hydroxy-6-hydroxymethyl-7,8-dihydropteridine + ATP → 2-Amino-4-hydroxy-6-hydroxymethyl-7,8-dihydropteridine diphosphate + AMP + H+  (cytosol)
   Genes: YEPO36_RS16750

23. Meso-diaminopimelate D-dehydrogenase (DAPMDH), EC 1.4.1.16
   meso-2,6-Diaminoheptanedioate + H2O + NADP+ ⇌ H+ + L-2-Amino-6-oxopimelate + NADPH + Ammonium  (cytosol)
   Genes: WP_019081597.1

24. 5-Formethyltetrahydrofolate Cyclo-Ligase (FTHFCL), EC 6.3.3.2
   5-formyltetrahydrofolate(2-) + ATP → ADP + 5,10-Methenyltetrahydrofolate + phosphate  (cytosol)
   Genes: WP_019082400.1 or YEPO36_RS02135

25. GTP 7, 8-8, 9-Dihydrolase (r0120), EC 3.5.4.16
   GTP + H2O → Formamidopyrimidine nucleoside triphosphate  (cytosol)
   Genes: YEPO36_RS05485

26. Formamidopyrimidine Nucleoside Triphosphate 7, 8-8, 9-Dihydrolase (r0775), EC 3.5.4.16
   Formamidopyrimidine nucleoside triphosphate + H2O → 2,5-Diaminopyrimidine nucleoside triphosphate + Formate + H+  (cytosol)
   Genes: YEPO36_RS05485

27. GTP 7, 8-8, 9-Dihydrolase (r0777), EC 3.5.4.16
   2,5-Diaminopyrimidine nucleoside triphosphate → 2,5-Diamino-6-(5-triphosphoryl-3,4-trihydroxy-2-oxopentyl)- amino-4-oxopyrimidine  (cytosol)
   Genes: YEPO36_RS05485

28. 2-Amino-4-Hydroxy-6- (Erythro-1, 2, 3-Trihydroxypropyl) Dihydropteridine Triphosphate 7, 8-8, 9-Dihydrolase (r0708), EC 3.5.4.16
   7,8-dihydroneopterin 3-triphosphate(4-) + H2O → 2,5-Diamino-6-(5-triphosphoryl-3,4-trihydroxy-2-oxopentyl)- amino-4-oxopyrimidine  (cytosol)
   Genes: YEPO36_RS05485